Glyoxylate and dicarboxylate metabolism in Streptococcus mutans 8ID3
Subsystem of AGORA2 Streptococcus mutans 8ID3, a genome-scale metabolic model of Streptococcus mutans 8ID3, version 2.01. It holds 3 reactions and 5 genes.

1. Glycoaldehyde:CO2 ligase, EC 4.1.1.40
   CO2 + glycolaldehyde → H+ + 3-hydroxypyruvate  (cytosol)
   Genes: SMU10_RS06485 or WP_002263342.1

2. Glycerate Kinase, EC 2.7.1.165, 2.7.1.31
   ATP + D-glycerate → D-Glycerate 2-phosphate + ADP + H+  (cytosol)
   Genes: SMU10_RS07405

3. Phosphoglycolate Phosphatase, EC 3.1.3.18
   2-phosphonatoglycolate(3-) + H2O → glycolate + phosphate  (cytosol)
   Genes: SMU10_RS03185 or I6L88_RS03245 [WP_002263190.1]

Genes: SMU10_RS06485, WP_002263342.1, SMU10_RS07405, SMU10_RS03185, I6L88_RS03245